Monobactam biosynthesis in Yarrowia lipolytica
Subsystem of v4.1.2 (Halion1/dFBA-Y.lipo), a genome-scale metabolic model of Yarrowia lipolytica. It holds 3 reactions and 3 genes.

1. aspartate kinase, EC 2.7.2.4
   ATP + L-aspartate => 4-phospho-L-aspartate + ADP  (cytoplasm)
   Genes: YALI0D11704g
   Evidence: PMID 9315655
   Note: Reaction included due to orthology and bidirectional BLAST with S. cerevisiae gene, added by getModelFromHomology

2. aspartate-semialdehyde dehydrogenase, EC 1.2.1.11
   4-phospho-L-aspartate + H+ + NADPH => L-aspartate 4-semialdehyde + NADP(+) + phosphate  (cytoplasm)
   Genes: YALI0D13596g
   Evidence: PMID 2570346
   Note: Reaction included due to orthology and bidirectional BLAST with S. cerevisiae gene, added by getModelFromHomology

3. sulfate adenylyltransferase, EC 2.7.7.4
   ATP + H+ + sulphate => 5'-adenylyl sulfate + diphosphate  (cytoplasm)
   Genes: YALI0B08184g
   Evidence: PMID 197388
   Note: Reaction included due to orthology and bidirectional BLAST with S. cerevisiae gene, added by getModelFromHomology

Genes: YALI0D11704g, YALI0D13596g, YALI0B08184g